One subsystem of AGORA2 Escherichia coli KTE187, a genome-scale metabolic model of Escherichia coli KTE187, version 2.01: 9 reactions and 21 genes.

1. 3, 4-Dihydroxyphenylethyleneglycol:NAD+ Oxidoreductase, EC 1.1.1.1
   3,4-Dihydroxymandelaldehyde + H+ + NADH ⇌ 3,4-Dihydroxyphenylethyleneglycol + NAD+  (cytosol)
   Genes: WP_000234746.1 or A13K_RS14130 or A13K_RS00755 or A13K_RS02455 or A13K_RS13270 or WP_001528388.1 or WP_000737369.1 or A13K_RS20840 or A13K_RS18855 or A13K_RS17435
   Rhea 31150; KEGG R04880; MetaNetX MNXR94833

2. Arogenate dehydrogenase (NAD+), EC 1.3.1.43
   L-Arogenate + NAD+ ⇌ CO2 + NADH + L-tyrosine  (cytosol)
   Genes: 1181733.3.3186_10_23.peg
   MetaNetX MNXR7251

3. 2-iminoacetate synthase
   S-Adenosyl-L-methionine + NADPH + L-tyrosine ⇌ 5-Deoxyadenosine + H+ + Iminoglycine + L-methionine + NADP+ + p-Cresol  (cytosol)
   Genes: 1181733.3.14.peg

4. Tyrosine Transaminase, EC 2.6.1.1, 2.6.1.5, 2.6.1.57, 2.6.1.9
   2-Oxoglutarate + L-tyrosine ⇌ 3-(4-hydroxyphenyl)pyruvate + L-glutamate  (cytosol)
   Genes: 1181733.3.1285_21.peg or 1181733.3.1376_21.peg or 1181733.3.2654_20.peg or 1181733.3.3224_21.peg or 1181733.3.92_16.peg
   KEGG R00734; MetaNetX MNXR105000

5. 4-Hydroxyphenylpyruvate:Oxygen Oxidoreductase, EC 1.13.11.27
   3-(4-hydroxyphenyl)pyruvate + O2 → CO2 + homogentisate  (cytosol)
   Genes: A13K_RS21140 or A13K_RS21140
   Rhea 16192; KEGG R02521; MetaNetX MNXR94843

6. 4-Hydroxyphenylpyruvate:oxygen oxidoreductase (decarboxylating)
   2 3-(4-hydroxyphenyl)pyruvate + O2 → 2 4-hydroxyphenylacetate + 2 CO2  (cytosol)
   Genes: WP_000815365.1

7. 3-Maleylpyruvate cis-trans-isomerase
   Maleylpyruvate ⇌ 3-Fumarylpyruvate  (cytosol)
   Genes: WP_000861334.1

8. prephenate dehydrogenase, EC 1.3.1.12
   NAD+ + Prephenate → 3-(4-hydroxyphenyl)pyruvate + CO2 + NADH  (cytosol)
   Genes: 1181733.3.3186_10_23.peg
   MetaNetX MNXR4402

9. PrephenateNADP+ oxidoreductase(decarboxylating), EC 1.3.1.13
   NADP+ + Prephenate → 3-(4-hydroxyphenyl)pyruvate + CO2 + NADPH  (cytosol)
   Genes: A13K_RS07315
   MetaNetX MNXR4403

Genes: 1181733.3.14.peg, WP_000234746.1, A13K_RS14130, A13K_RS00755, A13K_RS02455, A13K_RS13270, WP_001528388.1, WP_000737369.1, A13K_RS20840, A13K_RS18855, A13K_RS17435, A13K_RS21140, WP_000815365.1, 1181733.3.3186_10_23.peg, WP_000861334.1, A13K_RS07315, 1181733.3.1285_21.peg, 1181733.3.1376_21.peg, 1181733.3.2654_20.peg, 1181733.3.3224_21.peg, 1181733.3.92_16.peg

Subsystem: Tyrosine metabolism